AGORA2 Klebsiella pneumoniae ATCC 25955: Taurine and hypotaurine metabolism
Organism: Klebsiella pneumoniae ATCC 25955
3 reactions and 9 genes.
Reactions are grouped by the subsystem they have in other AGORA2 strains.

reaction | equation | compartment | EC | gene rule | PMID
LCYSTCBOXL: 3-Sulfoalanine Carboxy-Lyase | L-cysteate(1-) + H+ → CO2 + Taurine | cytoplasm | 4.1.1.15, 4.1.1.29 | WP_004149805.1 | -
TAUAT: L-arginine:taurine amidinotransferase | L-arginine + Taurine ⇌ Ornithine + Taurocyamine | cytoplasm | - | WP_002913732.1 or K685_RS0106295 or K685_RS0110985 or WP_002887897.1 or K685_RS0107220 or WP_004147958.1 or K685_RS0102700 | -
r0381: Hypotaurine:NAD+ Oxidoreductase | H2O + Hypotaurine + NAD+ ⇌ H+ + NADH + Taurine | cytoplasm | - | WP_002921271.1 | -